Cyanoamino acid metabolism in Neisseria zoodegmatis
Subsystem of 326523.5 (emmamglass/ProbioticsAndWomensHealth), a genome-scale metabolic model of Neisseria zoodegmatis. It holds 3 reactions and 2 genes.
The model file names no subsystems; reactions are grouped by the subsystem or pathway that their identifiers have in BiGG, VMH, KEGG or MetaCyc, so a group may be only a fragment of its pathway.
Gene identifiers with a prefix, such as dar:Daro_3329, appear to be sequence matches in KEGG and can belong to other species.

reaction | equation | compartment | EC | gene rule | PMID
rxn15410_c: alpha-Aminopropiononitrile aminohydrolase | alpha-Aminopropiononitrile + 2 H2O + H+ <=> D-Alanine + NH3 | cytosol | 3.5.5.1 | dar:Daro_3329 | -
rxn15274_c: gamma-Amino-gamma-cyanobutanoate aminohydrolase | 4-Amino-4-cyanobutanoic acid + 2 H2O <=> NH3 + D-Glutamate | cytosol | 3.5.5.1 | dar:Daro_3329 | -
rxn02791_c: (5-Glutamyl)-peptide:amino-acid 5-glutamyltransferase | L-3-Cyanoalanine + L-Glutamate <=> gamma-Glutamyl-beta-cyanoalanine + H2O | cytosol | 2.3.2.2 | nzo:SAMEA4504057_0311 | -

Genes: dar:Daro_3329, nzo:SAMEA4504057_0311